One subsystem of Mergem of CHO translated to metanetx (mergem v1.1.0) (natJimenez/eukaryo_methods), a genome-scale metabolic model of an organism or community that the file does not name: 4 reactions and 2 genes.

reaction | equation | compartment | EC | gene rule | PMID
RXN-12753 | NADH + H2O -> (S)-NADHX | cytosol | - | - | -
ATP-dependent NADH-hydrate dehydratase | ATP + (S)-NADHX -> H+ + phosphate + NADH + ADP | cytosol | - | gp_EGW__ZERO____THREE____EIGHT____FOUR____ONE______FOUR____SIX______ONE__ | -
RXN-12754 | NADH + H2O -> (R)-NADHX | cytosol | - | - | -
NADHX epimerase | (R)-NADHX -> (S)-NADHX | cytosol | - | gp_EGW__ZERO____SEVEN____ZERO____FOUR____NINE______FOUR____SIX______ONE__ | -

Subsystem: NADH repair